A KEGG organism pathway
Organism: Thermococcus gorgonarius (Prokaryotes > Archaea > Methanobacteriota > Thermococcus) (part 2 of 3)
Genes are placed on KEGG's reference pathway by orthology. The organism may not use every step.

[Reaction sequence 22 (genes listed for only part of it)]
1) Glycine + Lipoylprotein <=> [Protein]-S8-aminomethyldihydrolipoyllysine + CO2 (R03425, EC 1.4.4.2). Catalysed by glycine cleavage system P protein (glycine dehydrogenase) subunit 1: A3K92_02625; glycine cleavage system P protein (glycine dehydrogenase) subunit 2: A3K92_02630.
2) [Protein]-S8-aminomethyldihydrolipoyllysine + Tetrahydrofolate <=> Dihydrolipoylprotein + 5,10-Methylenetetrahydrofolate + Ammonia (R04125, EC 2.1.2.10). Catalysed by glycine cleavage system T protein (aminomethyltransferase): A3K92_07495.
3) Dihydrolipoylprotein <=> Lipoylprotein. Reaction R03815. No gene is listed for this step.
4) From the substrate of step 2: Glycine + Tetrahydrofolate <=> Ammonia + 5,10-Methylenetetrahydrofolate. Glycine + Tetrahydrofolate + NAD+ <=> 5,10-Methylenetetrahydrofolate + Ammonia + CO2 + NADH + H+ (R01221, EC 1.4.1.27). Catalysed by glycine cleavage system P protein (glycine dehydrogenase) subunit 1: A3K92_02625; glycine cleavage system P protein (glycine dehydrogenase) subunit 2: A3K92_02630; glycine cleavage system T protein (aminomethyltransferase): A3K92_07495; glycine cleavage system H protein: A3K92_04420.

[Reaction sequence 23 (genes listed for only part of it)]
1) D-Glucose 1-phosphate <=> UDP-glucose. Reaction R00289. No gene is listed for this step.
2) UDP-glucose <=> Amylose. UDP-glucose + Amylose <=> UDP + Amylose (R00292, EC 2.4.1.242). Catalysed by glycogen synthase: A3K92_06325.
3) From the substrate of step 1: D-Glucose 1-phosphate <=> ADP-glucose. Reaction R00948. No gene is listed for this step.
4) ADP-glucose <=> Amylose. ADP-glucose + Amylose <=> ADP + Amylose (R02421, EC 2.4.1.242). Catalysed by glycogen synthase: A3K92_06325.
5) Amylose <=> Starch (R02110, EC 2.4.1.18). Catalysed by 1,4-alpha-glucan branching enzyme: A3K92_02575.

[Reaction sequence 24 (genes listed for only part of it)]
1) D-Fructose 6-phosphate <=> D-Glucosamine 6-phosphate. Reaction R00768 (A3K92_05710), as in step 1 of reaction sequence 10.
2) D-Glucosamine 6-phosphate <=> D-Galactosamine 6-phosphate. Reaction R12220. No gene is listed for this step.
3) D-Galactosamine 6-phosphate <=> alpha-D-Galactosamine 1-phosphate. Reaction R12221. No gene is listed for this step.
4) alpha-D-Galactosamine 1-phosphate <=> N-Acetyl-alpha-D-galactosamine 1-phosphate. Acetyl-CoA + alpha-D-Galactosamine 1-phosphate <=> CoA + N-Acetyl-alpha-D-galactosamine 1-phosphate (R12242, EC 2.3.1.276). Catalysed by UDP-N-acetylglucosamine diphosphorylase / glucose-1-phosphate thymidylyltransferase / UDP-N-acetylgalactosamine diphosphorylase / glucosamine-1-phosphate N-acetyltransferase / galactosamine-1-phosphate N-acetyltransferase: A3K92_03495.
5) N-Acetyl-alpha-D-galactosamine 1-phosphate <=> UDP-N-acetyl-D-galactosamine. UTP + N-Acetyl-alpha-D-galactosamine 1-phosphate <=> Diphosphate + UDP-N-acetyl-D-galactosamine (R10183, EC 2.7.7.83). Catalysed by UDP-N-acetylglucosamine diphosphorylase / glucose-1-phosphate thymidylyltransferase / UDP-N-acetylgalactosamine diphosphorylase / glucosamine-1-phosphate N-acetyltransferase / galactosamine-1-phosphate N-acetyltransferase: A3K92_03495.

[Reaction sequence 25 (genes listed for only part of it)]
1) L-Methionine <=> S-Adenosyl-L-methionine. Orthophosphate + Diphosphate + S-Adenosyl-L-methionine <=> ATP + L-Methionine + H2O (R00177, EC 2.5.1.6). Catalysed by S-adenosylmethionine synthetase: A3K92_06430.
2) S-Adenosyl-L-methionine <=> S-Adenosyl-L-homocysteine. Reaction R04858. No gene is listed for this step.
3) S-Adenosyl-L-homocysteine <=> L-Homocysteine. S-Adenosyl-L-homocysteine + H2O <=> Adenosine + L-Homocysteine (R00192, EC 3.13.2.1). Catalysed by adenosylhomocysteinase: A3K92_04895.
4) L-Serine + L-Homocysteine <=> L-Cystathionine. Reaction R01290. No gene is listed for this step.

[Reaction sequence 26 (genes listed for only part of it)]
1) Propanoyl-CoA <=> (S)-Methylmalonyl-CoA. Reaction R01859. No gene is listed for this step.
2) (S)-Methylmalonyl-CoA <=> (R)-Methylmalonyl-CoA. (R)-Methylmalonyl-CoA <=> (S)-Methylmalonyl-CoA (R02765, EC 5.1.99.1). Catalysed by methylmalonyl-CoA/ethylmalonyl-CoA epimerase: A3K92_00935.
3) (R)-Methylmalonyl-CoA <=> Succinyl-CoA (R00833, EC 5.4.99.2). Catalysed by methylmalonyl-CoA mutase, N-terminal domain: A3K92_01525; methylmalonyl-CoA mutase, C-terminal domain: A3K92_00945.

[Reaction sequence 27]
1) Starch <=> D-Glucose 1-phosphate. Starch + Orthophosphate <=> Amylose + D-Glucose 1-phosphate (R02111, EC 2.4.1.1). Catalysed by glycogen phosphorylase: A3K92_01215; 4-alpha-glucanotransferase: A3K92_00060.
2) D-Glucose 1-phosphate <=> D-Glucose 6-phosphate (R08639, EC 5.4.2.2). Catalysed by phosphomannomutase / phosphoglucomutase: A3K92_05765.

[Further reactions]
  Acetoacetyl-[acp] <=> (3R)-3-Hydroxybutanoyl-[acyl-carrier protein]. (3R)-3-Hydroxybutanoyl-[acyl-carrier protein] + NADP+ <=> Acetoacetyl-[acp] + NADPH + H+ (R04533, EC 1.1.1.100). Catalysed by 3-oxoacyl-[acyl-carrier protein] reductase: A3K92_01905, A3K92_04620, A3K92_05490.
  3-Oxohexanoyl-[acp] <=> (3R)-3-Hydroxyhexanoyl-[acyl-carrier protein]. (3R)-3-Hydroxyhexanoyl-[acyl-carrier protein] + NADP+ <=> 3-Oxohexanoyl-[acp] + NADPH + H+ (R04953, EC 1.1.1.100). Catalysed by 3-oxoacyl-[acyl-carrier protein] reductase: A3K92_01905, A3K92_04620, A3K92_05490.
  3-Oxooctanoyl-[acp] <=> (3R)-3-Hydroxyoctanoyl-[acyl-carrier protein]. (3R)-3-Hydroxyoctanoyl-[acyl-carrier protein] + NADP+ <=> 3-Oxooctanoyl-[acp] + NADPH + H+ (R04536, EC 1.1.1.100). Catalysed by 3-oxoacyl-[acyl-carrier protein] reductase: A3K92_01905, A3K92_04620, A3K92_05490.
  3-Oxodecanoyl-[acp] <=> (3R)-3-Hydroxydecanoyl-[acyl-carrier protein]. (3R)-3-Hydroxydecanoyl-[acyl-carrier protein] + NADP+ <=> 3-Oxodecanoyl-[acp] + NADPH (R04534, EC 1.1.1.100). Catalysed by 3-oxoacyl-[acyl-carrier protein] reductase: A3K92_01905, A3K92_04620, A3K92_05490.
  3-Oxododecanoyl-[acp] <=> (3R)-3-Hydroxydodecanoyl-[acyl-carrier protein]. (3R)-3-Hydroxydodecanoyl-[acyl-carrier protein] + NADP+ <=> 3-Oxododecanoyl-[acp] + NADPH + H+ (R04964, EC 1.1.1.100). Catalysed by 3-oxoacyl-[acyl-carrier protein] reductase: A3K92_01905, A3K92_04620, A3K92_05490.
  3-Oxotetradecanoyl-[acp] <=> (3R)-3-Hydroxytetradecanoyl-[acyl-carrier protein]. (3R)-3-Hydroxytetradecanoyl-[acyl-carrier protein] + NADP+ <=> 3-Oxotetradecanoyl-[acp] + NADPH + H+ (R04566, EC 1.1.1.100). Catalysed by 3-oxoacyl-[acyl-carrier protein] reductase: A3K92_01905, A3K92_04620, A3K92_05490.
  3-Oxohexadecanoyl-[acp] <=> (3R)-3-Hydroxypalmitoyl-[acyl-carrier protein]. (3R)-3-Hydroxypalmitoyl-[acyl-carrier protein] + NADP+ <=> 3-Oxohexadecanoyl-[acp] + NADPH + H+ (R04543, EC 1.1.1.100). Catalysed by 3-oxoacyl-[acyl-carrier protein] reductase: A3K92_01905, A3K92_04620, A3K92_05490.
  3-Oxohexanoyl-CoA <=> Butanoyl-CoA + Acetyl-CoA. Acetyl-CoA + Butanoyl-CoA <=> CoA + 3-Oxohexanoyl-CoA (R01177, EC 2.3.1.9). Catalysed by acetyl-CoA C-acetyltransferase: A3K92_07115.
  2-Hydroxymuconate <=> gamma-Oxalocrotonate (R03966, EC 5.3.2.6). Catalysed by 4-oxalocrotonate tautomerase: A3K92_03885.
  2-Hydroxy-5-methyl-cis,cis-muconate <=> 2-Oxo-5-methyl-cis-muconate (R05389, EC 5.3.2.6). Catalysed by 4-oxalocrotonate tautomerase: A3K92_03885.
  Acetyl-CoA <=> Pyruvate. 2 Reduced ferredoxin + Acetyl-CoA + CO2 + 2 H+ <=> 2 Oxidized ferredoxin + Pyruvate + CoA (R01196, EC 1.2.7.1, 1.2.7.11). Catalysed by pyruvate ferredoxin oxidoreductase alpha subunit: porA (A3K92_07980); pyruvate ferredoxin oxidoreductase beta subunit: A3K92_07985; pyruvate ferredoxin oxidoreductase delta subunit: porD (A3K92_07975); 2-oxoglutarate/2-oxoacid ferredoxin oxidoreductase subunit alpha: A3K92_02990, A3K92_03005; 2-oxoglutarate/2-oxoacid ferredoxin oxidoreductase subunit beta: A3K92_02995, A3K92_03010; 2-oxoisovalerate/pyruvate ferredoxin oxidoreductase gamma subunit: A3K92_07955.
  Pyruvate <=> Phosphoenolpyruvate. ATP + Pyruvate + H2O <=> AMP + Phosphoenolpyruvate + Orthophosphate (R00199, EC 2.7.9.2). Catalysed by pyruvate, water dikinase: A3K92_02845.
  Pyruvate <=> Oxaloacetate. ATP + Pyruvate + HCO3- <=> ADP + Orthophosphate + Oxaloacetate (R00344, EC 6.4.1.1). Catalysed by pyruvate carboxylase subunit B: A3K92_06780.
  Succinyl-CoA <=> 2-Oxoglutarate. 2 Reduced ferredoxin + Succinyl-CoA + CO2 + 2 H+ <=> 2 Oxidized ferredoxin + 2-Oxoglutarate + CoA (R01197, EC 1.2.7.11, 1.2.7.3). Catalysed by 2-oxoglutarate/2-oxoacid ferredoxin oxidoreductase subunit alpha: A3K92_02990, A3K92_03005; 2-oxoglutarate/2-oxoacid ferredoxin oxidoreductase subunit beta: A3K92_02995, A3K92_03010; 2-oxoglutarate ferredoxin oxidoreductase subunit delta: A3K92_02985; 2-oxoglutarate ferredoxin oxidoreductase subunit gamma: A3K92_03000, A3K92_03015.
  (2S)-Ethylmalonyl-CoA <=> (2R)-Ethylmalonyl-CoA (R09979, EC 5.1.99.1). Catalysed by methylmalonyl-CoA/ethylmalonyl-CoA epimerase: A3K92_00935.
  2-Oxoglutarate <=> L-Glutamate. L-Glutamate + NADP+ + H2O <=> 2-Oxoglutarate + Ammonia + NADPH + H+ (R00248, EC 1.4.1.13, 1.4.1.3). Catalysed by glutamate dehydrogenase (NAD(P)+): A3K92_01595; glutamate synthase (NADPH) small chain: A3K92_04390, A3K92_05485, A3K92_06980.
  CO2 + D-Ribulose 1,5-bisphosphate <=> 3-Phospho-D-glycerate. D-Ribulose 1,5-bisphosphate + CO2 + H2O <=> 2 3-Phospho-D-glycerate (R00024, EC 4.1.1.39). Catalysed by ribulose-bisphosphate carboxylase large chain: A3K92_07015.
  D-Erythrose 4-phosphate + Glycerone phosphate <=> Sedoheptulose 1,7-bisphosphate. Sedoheptulose 1,7-bisphosphate <=> Glycerone phosphate + D-Erythrose 4-phosphate (R01829, EC 4.1.2.13). Catalysed by fructose-bisphosphate aldolase, class I: A3K92_05130.
  6-(Hydroxymethyl)-7,8-dihydropterin <=> 6-Hydroxymethyl-7,8-dihydropterin diphosphate. ATP + 6-(Hydroxymethyl)-7,8-dihydropterin <=> AMP + 6-Hydroxymethyl-7,8-dihydropterin diphosphate (R03503, EC 2.7.6.3). Catalysed by 2-amino-4-hydroxy-6-hydroxymethyldihydropteridine diphosphokinase: A3K92_01725.
  5'-Methylthioadenosine <=> S-Methyl-5-thio-D-ribose 1-phosphate. 5'-Methylthioadenosine + Orthophosphate <=> Adenine + S-Methyl-5-thio-D-ribose 1-phosphate (R01402, EC 2.4.2.28). Catalysed by 5'-methylthioadenosine phosphorylase: A3K92_09010.
  S-Methyl-5-thio-D-ribose 1-phosphate <=> S-Methyl-5-thio-D-ribulose 1-phosphate (R04420, EC 5.3.1.23). Catalysed by methylthioribose-1-phosphate isomerase: A3K92_02755.
  1-(5'-Phosphoribosyl)-5-amino-4-(N-succinocarboxamide)-imidazole <=> 1-(5'-Phosphoribosyl)-5-amino-4-imidazolecarboxamide. 1-(5'-Phosphoribosyl)-5-amino-4-(N-succinocarboxamide)-imidazole <=> Fumarate + 1-(5'-Phosphoribosyl)-5-amino-4-imidazolecarboxamide (R04559, EC 4.3.2.2). Catalysed by adenylosuccinate lyase: A3K92_02735.
  L-2-Aminoadipate <=> 2-Oxoadipate. L-2-Aminoadipate + 2-Oxoglutarate <=> 2-Oxoadipate + L-Glutamate (R01939, EC 2.6.1.39). Catalysed by 2-aminoadipate transaminase: A3K92_03535.
  Glycine <=> L-Serine. 5,10-Methylenetetrahydrofolate + Glycine + H2O <=> Tetrahydrofolate + L-Serine (R00945, EC 2.1.2.1). Catalysed by glycine hydroxymethyltransferase: A3K92_04825.
  Hydroxypyruvate <=> D-Glycerate. D-Glycerate + NAD+ <=> Hydroxypyruvate + NADH + H+ (R01388, EC 1.1.1.26). Catalysed by glyoxylate reductase: A3K92_01855, A3K92_06615.
  alpha-D-Glucose 6-phosphate <=> beta-D-Glucose 6-phosphate (R02739, EC 5.3.1.9). Catalysed by glucose-6-phosphate isomerase, archaeal: A3K92_05840.
  L-Glutamate <=> L-Glutamyl-tRNA(Glu). tRNA(Glu) + L-Glutamate + ATP <=> L-Glutamyl-tRNA(Glu) + Diphosphate + AMP (R05578, EC 6.1.1.17). Catalysed by glutamyl-tRNA synthetase: gltX (A3K92_01210).
  2-Phosphoglycolate <=> Glycolate. 2-Phosphoglycolate + H2O <=> Glycolate + Orthophosphate (R01334, EC 3.1.3.18). Catalysed by phosphoglycolate phosphatase: A3K92_02340.
  Glyoxylate + L-Glutamate <=> 2-Oxoglutarate + Glycine. Glycine + 2-Oxoglutarate <=> Glyoxylate + L-Glutamate (R00372, EC 2.6.1.-). Catalysed by 2-aminoadipate transaminase: A3K92_03535.
  Glyoxylate <=> Glycine. L-Alanine + Glyoxylate <=> Pyruvate + Glycine (R00369, EC 2.6.1.-). Catalysed by 2-aminoadipate transaminase: A3K92_03535.
  3-Ketoglutaryl-[acp] methyl ester <=> 3-Hydroxyglutaryl-[acp] methyl ester. 3-Ketoglutaryl-[acp] methyl ester + NADPH + H+ <=> 3-Hydroxyglutaryl-[acp] methyl ester + NADP+ (R10116, EC 1.1.1.100). Catalysed by 3-oxoacyl-[acyl-carrier protein] reductase: A3K92_01905, A3K92_04620, A3K92_05490.
  3-Ketopimeloyl-[acp] methyl ester <=> 3-Hydroxypimeloyl-[acp] methyl ester. 3-Ketopimeloyl-[acp] methyl ester + NADPH + H+ <=> 3-Hydroxypimeloyl-[acp] methyl ester + NADP+ (R10120, EC 1.1.1.100). Catalysed by 3-oxoacyl-[acyl-carrier protein] reductase: A3K92_01905, A3K92_04620, A3K92_05490.
  Adenylyl-[sulfur-carrier protein] <=> Thiocarboxy-[sulfur-carrier protein]. [Enzyme]-S-sulfanylcysteine + Adenylyl-[sulfur-carrier protein] + Reduced acceptor <=> AMP + Thiocarboxy-[sulfur-carrier protein] + [Enzyme]-cysteine + Acceptor (R07461, EC 2.8.1.4). Catalysed by tRNA uracil 4-sulfurtransferase: A3K92_03655, A3K92_03665.
  Thiamin monophosphate <=> Thiamin diphosphate. ATP + Thiamin monophosphate <=> ADP + Thiamin diphosphate (R00617, EC 2.7.4.16). Catalysed by thiamine-monophosphate kinase: A3K92_07200.
  4-Hydroxy-3-polyprenylbenzoate <=> 2-Polyprenylphenol. 2-Polyprenylphenol + CO2 <=> 4-Hydroxy-3-polyprenylbenzoate (R04985, EC 4.1.1.98). Catalysed by flavin prenyltransferase: A3K92_05965.
  L-Aspartate 4-semialdehyde <=> (2S,4S)-4-Hydroxy-2,3,4,5-tetrahydrodipicolinate. L-Aspartate 4-semialdehyde + Pyruvate <=> (2S,4S)-4-Hydroxy-2,3,4,5-tetrahydrodipicolinate + H2O (R10147, EC 4.3.3.7). Catalysed by 4-hydroxy-tetrahydrodipicolinate synthase: A3K92_05275.
  N-Succinyl-LL-2,6-diaminoheptanedioate <=> LL-2,6-Diaminoheptanedioate. N-Succinyl-LL-2,6-diaminoheptanedioate + H2O <=> Succinate + LL-2,6-Diaminoheptanedioate (R02734, EC 3.5.1.18). Catalysed by succinyl-diaminopimelate desuccinylase: A3K92_06235, A3K92_08425.
  L-Aspartate 4-semialdehyde <=> L-Homoserine. L-Homoserine + NAD+ <=> L-Aspartate 4-semialdehyde + NADH + H+ (R01773, EC 1.1.1.3). Catalysed by homoserine dehydrogenase: A3K92_00505.
  L-Aspartate 4-semialdehyde <=> L-Homoserine. L-Homoserine + NADP+ <=> L-Aspartate 4-semialdehyde + NADPH + H+ (R01775, EC 1.1.1.3). Catalysed by homoserine dehydrogenase: A3K92_00505.
  Cob(II)yrinate a,c diamide <=> Adenosyl cobyrinate a,c diamide. 2 ATP + 2 Cob(II)yrinate a,c diamide + [Reduced NADPH---hemoprotein reductase] <=> 2 Triphosphate + 2 Adenosyl cobyrinate a,c diamide + [Oxidized NADPH---hemoprotein reductase] (R12184, EC 2.5.1.17). Catalysed by cob(I)alamin adenosyltransferase: A3K92_04000; cob(I)alamin adenosyltransferase: A3K92_08395.
  Oxaloacetate <=> L-Aspartate. L-Aspartate + 2-Oxoglutarate <=> Oxaloacetate + L-Glutamate (R00355, EC 2.6.1.1). Catalysed by aspartate aminotransferase: A3K92_02075.
  Pyruvate <=> L-Alanine. L-Alanine + 2-Oxoglutarate <=> Pyruvate + L-Glutamate (R00258, EC 2.6.1.2). Catalysed by alanine-synthesizing transaminase: A3K92_05825.
  N-Acetyl-L-citrulline <=> L-Citrulline. N-Acetyl-L-citrulline + H2O <=> Acetate + L-Citrulline (R09107, EC 3.5.1.16). Catalysed by acetylornithine deacetylase: A3K92_01720.
  Indoleglycerol phosphate <=> Indole. Indoleglycerol phosphate <=> Indole + D-Glyceraldehyde 3-phosphate (R02340, EC 4.2.1.20). Catalysed by tryptophan synthase beta chain: A3K92_01670.
  7,8-Dihydroneopterin 3'-triphosphate <=> 6-Carboxy-5,6,7,8-tetrahydropterin. 7,8-Dihydroneopterin 3'-triphosphate + H2O <=> 6-Carboxy-5,6,7,8-tetrahydropterin + Acetaldehyde + Triphosphate (R09959, EC 4.1.2.50). Catalysed by 6-pyruvoyltetrahydropterin/6-carboxytetrahydropterin synthase: A3K92_01880.
  6-Carboxy-5,6,7,8-tetrahydropterin <=> 7-Carboxy-7-carbaguanine. 6-Carboxy-5,6,7,8-tetrahydropterin <=> 7-Carboxy-7-carbaguanine + Ammonia (R10002, EC 4.3.99.3). Catalysed by 7-carboxy-7-deazaguanine synthase: A3K92_03915.
  7-Carboxy-7-carbaguanine <=> 7-Cyano-7-carbaguanine. 2 ATP + Ammonia + 7-Carboxy-7-carbaguanine <=> 2 AMP + 2 Diphosphate + 7-Cyano-7-carbaguanine (R09978, EC 6.3.4.20). Catalysed by 7-cyano-7-deazaguanine synthase: A3K92_06885.
  Acetate <=> Acetyl-CoA. ATP + Acetate + CoA <=> AMP + Diphosphate + Acetyl-CoA (R00235, EC 6.2.1.1). Catalysed by acetyl-CoA synthetase: A3K92_07995.
  CO2 <=> CO. CO + H2O + 2 Oxidized ferredoxin <=> CO2 + 2 Reduced ferredoxin + 2 H+ (R07157, EC 1.2.7.4). Catalysed by anaerobic carbon-monoxide dehydrogenase iron sulfur subunit: A3K92_05260.
  IMP <=> Inosine. IMP + H2O <=> Inosine + Orthophosphate (R01126, EC 3.1.3.5). Catalysed by 5'/3'-nucleotidase: A3K92_02965.
  AMP <=> Adenosine. AMP + H2O <=> Adenosine + Orthophosphate (R00183, EC 3.1.3.5). Catalysed by 5'/3'-nucleotidase: A3K92_02965.
  3-Ureidopropionate <=> beta-Alanine. 3-Ureidopropionate + H2O <=> beta-Alanine + CO2 + Ammonia (R00905, EC 3.5.1.6). Catalysed by beta-ureidopropionase: A3K92_05650.
  (R)-3-Ureidoisobutyrate <=> (R)-3-Amino-2-methylpropanoate. (R)-3-Ureidoisobutyrate + H2O <=> (R)-3-Amino-2-methylpropanoate + CO2 + Ammonia (R04666, EC 3.5.1.6). Catalysed by beta-ureidopropionase: A3K92_05650.
  Maleic acid <=> Fumarate (R01087, EC 5.2.1.1). Catalysed by maleate isomerase: A3K92_05090.
  7,8-Dihydroneopterin 3'-triphosphate <=> 6-Pyruvoyltetrahydropterin. 7,8-Dihydroneopterin 3'-triphosphate <=> 6-Pyruvoyltetrahydropterin + Triphosphate (R04286, EC 4.2.3.12). Catalysed by 6-pyruvoyltetrahydropterin/6-carboxytetrahydropterin synthase: A3K92_01880.
  L-Tyrosine <=> Tyramine. L-Tyrosine <=> Tyramine + CO2 (R00736, EC 4.1.1.25). Catalysed by tyrosine decarboxylase / aspartate 1-decarboxylase: A3K92_00035.
  Ammonia <=> L-Glutamine. ATP + L-Glutamate + Ammonia <=> ADP + Orthophosphate + L-Glutamine (R00253, EC 6.3.1.2). Catalysed by glutamine synthetase: A3K92_07555.
  Carbamoyl phosphate <=> L-Citrulline. Carbamoyl phosphate + L-Ornithine <=> Orthophosphate + L-Citrulline (R01398, EC 2.1.3.3). Catalysed by ornithine carbamoyltransferase: A3K92_05475.
  Indoleglycerol phosphate <=> L-Tryptophan. L-Serine + Indoleglycerol phosphate <=> L-Tryptophan + D-Glyceraldehyde 3-phosphate + H2O (R02722, EC 4.2.1.20). Catalysed by tryptophan synthase beta chain: A3K92_01670.
  N-Acetylornithine <=> L-Ornithine. N-Acetylornithine + H2O <=> Acetate + L-Ornithine (R00669, EC 3.5.1.16). Catalysed by acetylornithine deacetylase: A3K92_01720.
  D-Glyceraldehyde <=> D-Glycerate. D-Glyceraldehyde + H2O + Oxidized ferredoxin <=> D-Glycerate + H+ + Reduced ferredoxin (R08571, EC 1.2.7.5). Catalysed by aldehyde:ferredoxin oxidoreductase: A3K92_01145, A3K92_03445, A3K92_03540, A3K92_05265.
  L-Tyrosine <=> 3-(4-Hydroxyphenyl)pyruvate. L-Tyrosine + 2-Oxoglutarate <=> 3-(4-Hydroxyphenyl)pyruvate + L-Glutamate (R00734, EC 2.6.1.1). Catalysed by aspartate aminotransferase: A3K92_02075.
  L-Aspartate <=> beta-Alanine. L-Aspartate <=> beta-Alanine + CO2 (R00489, EC 4.1.1.11). Catalysed by tyrosine decarboxylase / aspartate 1-decarboxylase: A3K92_00035.
  O-Phospho-L-homoserine <=> L-Threonine. O-Phospho-L-homoserine + H2O <=> L-Threonine + Orthophosphate (R01466, EC 4.2.3.1). Catalysed by threonine synthase: A3K92_00245, A3K92_01355, A3K92_02780.
  Dephospho-CoA <=> CoA. ATP + Dephospho-CoA <=> ADP + CoA (R00130, EC 2.7.1.24). Catalysed by dephospho-CoA kinase: A3K92_00185.
  D-Glucose 1-phosphate <=> dTDP-glucose. dTTP + D-Glucose 1-phosphate <=> Diphosphate + dTDP-glucose (R02328, EC 2.7.7.24). Catalysed by glucose-1-phosphate thymidylyltransferase: A3K92_07410; UDP-N-acetylglucosamine diphosphorylase / glucose-1-phosphate thymidylyltransferase / UDP-N-acetylgalactosamine diphosphorylase / glucosamine-1-phosphate N-acetyltransferase / galactosamine-1-phosphate N-acetyltransferase: A3K92_03495.
  UDP-2-acetamido-3-amino-2,3-dideoxy-alpha-D-glucuronate <=> UDP-2,3-diacetamido-2,3-dideoxy-alpha-D-glucuronate. Acetyl-CoA + UDP-2-acetamido-3-amino-2,3-dideoxy-alpha-D-glucuronate <=> CoA + UDP-2,3-diacetamido-2,3-dideoxy-alpha-D-glucuronate (R10100, EC 2.3.1.201). Catalysed by UDP-2-acetamido-3-amino-2,3-dideoxy-glucuronate N-acetyltransferase: A3K92_07370.
  1D-myo-Inositol 3-phosphate <=> myo-Inositol. 1D-myo-Inositol 3-phosphate + H2O <=> myo-Inositol + Orthophosphate (R01187, EC 3.1.3.25). Catalysed by myo-inositol-1(or 4)-monophosphatase: A3K92_04965.
  UDP-alpha-D-galactose <=> UDP-glucose. UDP-glucose <=> UDP-alpha-D-galactose (R00291, EC 5.1.3.2). Catalysed by UDP-glucose 4-epimerase: A3K92_05675, A3K92_07400.
  GMP <=> Guanosine. GMP + H2O <=> Guanosine + Orthophosphate (R01227, EC 3.1.3.5). Catalysed by 5'/3'-nucleotidase: A3K92_02965.
  Phenylpyruvate <=> L-Phenylalanine. L-Phenylalanine + 2-Oxoglutarate <=> Phenylpyruvate + L-Glutamate (R00694, EC 2.6.1.1). Catalysed by aspartate aminotransferase: A3K92_02075.
  4-Aminobutanoate <=> Succinate semialdehyde. 4-Aminobutanoate + 2-Oxoglutarate <=> Succinate semialdehyde + L-Glutamate (R01648, EC 2.6.1.19). Catalysed by 4-aminobutyrate aminotransferase: A3K92_05385, A3K92_08800.
  alpha-D-Glucose 6-phosphate <=> D-Glucose 1-phosphate. D-Glucose 1-phosphate <=> alpha-D-Glucose 6-phosphate (R00959, EC 5.4.2.2). Catalysed by phosphomannomutase / phosphoglucomutase: A3K92_05765.
  Ubiquinone + NADH + H+ => Ubiquinol + NAD+. Ubiquinone + NADH + H+ + 4 H+ <=> Ubiquinol + NAD+ + 4 H+ (R11945, EC 7.1.1.2). Catalysed by NADH-quinone oxidoreductase subunit B: A3K92_05360; NADH-quinone oxidoreductase subunit C: A3K92_05365; NADH-quinone oxidoreductase subunit D: A3K92_05370; NADH-quinone oxidoreductase subunit H: A3K92_05355; NADH-quinone oxidoreductase subunit I: A3K92_05375; NADH-quinone oxidoreductase subunit M: A3K92_05350.
  D-Ribose 5-phosphate <=> 5-Phospho-alpha-D-ribose 1-diphosphate. ATP + D-Ribose 5-phosphate <=> AMP + 5-Phospho-alpha-D-ribose 1-diphosphate (R01049, EC 2.7.6.1). Catalysed by ribose-phosphate pyrophosphokinase: A3K92_00390.
  ADP + Orthophosphate <=> ATP + H2O. ATP + H2O <=> ADP + Orthophosphate (R00086, EC 3.6.1.15). Catalysed by nucleoside-triphosphatase: A3K92_02750.
  D-Ribose 5-phosphate + D-Glyceraldehyde 3-phosphate + L-Glutamine <=> Pyridoxal phosphate. D-Ribose 5-phosphate + D-Glyceraldehyde 3-phosphate + L-Glutamine <=> Pyridoxal phosphate + L-Glutamate + 3 H2O + Orthophosphate (R10089, EC 4.3.3.6). Catalysed by pyridoxal 5'-phosphate synthase pdxS subunit: A3K92_06620; pyridoxal 5'-phosphate synthase pdxT subunit: A3K92_06625.
  3-Oxostearoyl-[acp] <=> (3R)-3-Hydroxyoctadecanoyl-[acyl-carrier protein]. 3-Oxostearoyl-[acp] + NADPH + H+ <=> (3R)-3-Hydroxyoctadecanoyl-[acyl-carrier protein] + NADP+ (R07763, EC 1.1.1.100). Catalysed by 3-oxoacyl-[acyl-carrier protein] reductase: A3K92_01905, A3K92_04620, A3K92_05490.
  Octanoic acid <=> [Lipoyl-carrier protein E2]-N6-octanoyl-L-lysine. ATP + Octanoic acid + Lipoyl-carrier protein E2 <=> [Lipoyl-carrier protein E2]-N6-octanoyl-L-lysine + AMP + Diphosphate (R12429, EC 6.3.1.20). Catalysed by lipoate---protein ligase: A3K92_05290, A3K92_09120.
  3-Oxopropanoate <=> beta-Alanine. beta-Alanine + 2-Oxoglutarate <=> 3-Oxopropanoate + L-Glutamate (R00908, EC 2.6.1.19). Catalysed by 4-aminobutyrate aminotransferase: A3K92_05385, A3K92_08800.
  2-Oxoglutarate <=> L-Glutamate. 2 L-Glutamate + NADP+ <=> L-Glutamine + 2-Oxoglutarate + NADPH + H+ (R00114, EC 1.4.1.13). Catalysed by glutamate synthase (NADPH) small chain: A3K92_04390, A3K92_05485, A3K92_06980.
  2-Oxoglutarate <=> L-Glutamate. L-Glutamate + NAD+ + H2O <=> 2-Oxoglutarate + Ammonia + NADH + H+ (R00243, EC 1.4.1.3). Catalysed by glutamate dehydrogenase (NAD(P)+): A3K92_01595.
  (4R)-4-Hydroxy-2-oxoglutarate <=> L-erythro-4-Hydroxyglutamate. L-erythro-4-Hydroxyglutamate + 2-Oxoglutarate <=> (4R)-4-Hydroxy-2-oxoglutarate + L-Glutamate (R05052, EC 2.6.1.1). Catalysed by aspartate aminotransferase: A3K92_02075.
  Glycine <=> L-2-Amino-3-oxobutanoic acid. Acetyl-CoA + Glycine <=> CoA + L-2-Amino-3-oxobutanoic acid (R00371, EC 2.3.1.29). Catalysed by glycine C-acetyltransferase: A3K92_00325.
  L-Threonine <=> L-2-Amino-3-oxobutanoic acid. L-Threonine + NAD+ <=> L-2-Amino-3-oxobutanoic acid + NADH + H+ (R01465, EC 1.1.1.103). Catalysed by threonine 3-dehydrogenase: tdh (A3K92_05445).
  Ammonia <=> Carbamoyl phosphate. ATP + Ammonia + HCO3- <=> ADP + Carbamoyl phosphate + H2O (R00150, EC 2.7.2.2). Catalysed by carbamate kinase: A3K92_09155.
  L-Aspartate <=> D-Aspartate (R00491, EC 5.1.1.13). Catalysed by aspartate racemase: A3K92_04005, A3K92_05990.
  Acetate <=> Acetyl-CoA. ATP + Acetate + CoA <=> ADP + Acetyl-CoA + Orthophosphate (R00229, EC 6.2.1.13). Catalysed by acetate---CoA ligase (ADP-forming) subunit alpha: A3K92_02225, A3K92_03470, A3K92_07265, A3K92_08370; acetate---CoA ligase (ADP-forming) subunit beta: A3K92_03475, A3K92_04695.
  Acetate <=> Acetyl adenylate. ATP + Acetate <=> Diphosphate + Acetyl adenylate (R00316, EC 6.2.1.1). Catalysed by acetyl-CoA synthetase: A3K92_07995.
  Acetyl adenylate <=> Acetyl-CoA. Acetyl adenylate + CoA <=> AMP + Acetyl-CoA (R00236, EC 6.2.1.1). Catalysed by acetyl-CoA synthetase: A3K92_07995.
  alpha-D-Ribose 1,2-cyclic phosphate 5-phosphate <=> D-Ribose 1,5-bisphosphate. alpha-D-Ribose 1,2-cyclic phosphate 5-phosphate + H2O <=> D-Ribose 1,5-bisphosphate (R10205, EC 3.1.4.55). Catalysed by phosphoribosyl 1,2-cyclic phosphate phosphodiesterase: A3K92_01745.

This pathway is Metabolic pathways - Thermococcus gorgonarius.
KEGG pathway tgg01100
